Propanoate metabolism in Streptococcus agalactiae CCUG 44050
Subsystem of AGORA2 Streptococcus agalactiae CCUG 44050, a genome-scale metabolic model of Streptococcus agalactiae CCUG 44050, version 2.01. It holds 10 reactions and 18 genes.

reaction | equation | compartment | EC | gene rule | PMID
2HBO: 2-Hydroxybutyrate:NAD+ Oxidoreductase | 2-Hydroxybutyrate + NAD+ <-> 2-Oxobutanoate + H+ + NADH | cytosol | 1.1.1.27 | QOR44_RS04470 or WP_000197060.1 or SAG0068_RS119680 or SAG0068_RS120635 | -
OBTFL: 2-Oxobutanoate formate lyase | 2-Oxobutanoate + CoA -> Formate + Propanoyl-CoA | cytosol | 2.3.1.54 | SAG0068_RS113175 or SAG0068_RS111800 | -
PPCOACAT: Propanoyl-CoA:acetyl-CoA C-acyltransferase | choloyl-CoA(4-) + Propanoyl-CoA <-> 3alpha,7alpha,12alpha-trihydroxy-24-oxo-5beta-cholestan-26-oyl-CoA(4-) + CoA | cytosol | - | WP_000136506.1 | -
PTA2: Phosphate acetyltransferase | phosphate + Propanoyl-CoA -> CoA + Propanoyl phosphate | cytosol | 2.3.1.8 | SAG0068_RS118885 or WP_032455382.1 | -
PPAKr: Propionate kinase | ADP + Propanoyl phosphate <-> ATP + Propionate | cytosol | 2.7.2.1 | WP_017645495.1 or SAG0068_RS121285 | -
PYRCT: S 2 Methyl 3 oxopropanoyl CoA pyruvate carboxyltransferase | (S)-methylmalonyl-CoA(5-) + Pyruvate <-> Oxaloacetate + Propanoyl-CoA | cytosol | - | SAG0068_RS113625 or QOR44_RS05235 | -
MALCOAPYRCT: Malonyl CoA pyruvate carboxytransferase | Malonyl-CoA + Pyruvate <-> Acetyl-CoA + Oxaloacetate | cytosol | - | SAG0068_RS113625 or QOR44_RS05235 | -
AACOAT: Acetoacetyl Coenzyme A:Acetate Coa-Transferase | Acetoacetate + ATP + CoA -> Acetoacetyl-CoA + AMP + Diphosphate | cytosol | 6.2.1.16 | unknown gene and (WP_000894040.1 or SAG0068_RS118055) | -
BFAPT: ATP:branched-chain-fatty-acid 1-phosphotransferase | ATP + H+ + Isobutyrate, 2-Methylpropanoate <-> 2-Methylpropanoyl phosphate + ADP | cytosol | - | QOR44_RS01920 | -
MMSAD5: 3-Oxopropanoate:NADP+ oxidoreductase (decarboxylating, CoA-acetylating) | CoA + 3-oxopropanoate + NADP+ <-> H+ + Malonyl-CoA + NADPH | cytosol | - | SAG0068_RS113590 or WP_000542448.1 | -